One subsystem of Path2Models BMID000000142297, a genome-scale metabolic model of Arthrobacter sp. Rue61a: 46 reactions and 43 genes.
The model assigns no subsystems; reactions are grouped by the KEGG pathway of their KEGG reaction, so a group may be only a fragment of its pathway. Arrows are two-way because the pipeline did not curate directions.

1. ATP:UMP phosphotransferase, EC 2.7.4.14, 2.7.4.22, 2.7.4.25, 2.7.4.4
   UDP + ADP ⇌ ATP + UMP(2-)  (intracellular)
   Genes: ARUE_c14190 or ARUE_c15840
   KEGG R00158

2. UMP:diphosphate phospho-alpha-D-ribosyltransferase, EC 2.4.2.9
   uracil + 5-phosphoribosyl diphosphate ⇌ diphosphate(3-) + UMP(2-)  (intracellular)
   Genes: ARUE_c07460 or ARUE_c24250
   KEGG R00966

3. Orotidine-5'-phosphate:diphosphate phospho-alpha-D-ribosyl-transferase, EC 2.4.2.10
   orotate + 5-phosphoribosyl diphosphate ⇌ diphosphate(3-) + orotidine 5'-phosphate(3-)  (intracellular)
   Genes: ARUE_c05060
   KEGG R01870

4. orotidine-5'-phosphate carboxy-lyase (UMP-forming), EC 4.1.1.23
   H(+) + orotidine 5'-phosphate(3-) ⇌ CO(2) + UMP(2-)  (intracellular)
   Genes: ARUE_c24190
   KEGG R00965

5. Uridine 5'-monophosphate phosphohydrolase, EC 3.1.3.1, 3.1.3.2, 3.1.3.25, 3.1.3.31, 3.1.3.5, 3.1.4.16
   H2O + UMP(2-) ⇌ uridine + phosphate  (intracellular)
   Genes: ARUE_c07940
   KEGG R00963

6. Cytidine aminohydrolase, EC 3.5.4.5
   H(+) + H2O + cytidine ⇌ NH4(+) + uridine  (intracellular)
   Genes: ARUE_c11930
   KEGG R01878

7. CTP aminohydrolase, EC 3.5.4.13
   H(+) + H2O + CTP(3-) ⇌ UTP (3-) + NH4(+)  (intracellular)
   Genes: ARUE_c38200
   KEGG R00568

8. UTP:ammonia ligase (ADP-forming), EC 6.3.4.2
   2 H(+) + CTP(3-) + ADP + phosphate ⇌ UTP (3-) + NH4(+) + ATP  (intracellular)
   Genes: ARUE_c15650
   KEGG R00571

9. dCTP aminohydrolase, EC 3.5.4.13, 3.5.4.14
   H(+) + H2O + dCTP(3-) ⇌ NH4(+) + dUTP(3-)  (intracellular)
   Genes: ARUE_c38200
   KEGG R02325

10. dUTP nucleotidohydrolase, EC 3.6.1.19, 3.6.1.23
   H2O + dUTP(3-) ⇌ H(+) + diphosphate(3-) + dUMP  (intracellular)
   Genes: ARUE_c16860 or ARUE_c11980 or ARUE_c27240
   KEGG R02100

11. ATP:dUMP phosphotransferase, EC 2.7.4.14, 2.7.4.22, 2.7.4.25, 2.7.4.4, 2.7.4.9, 2.7.4.-
   dUDP + ADP ⇌ dUMP + ATP  (intracellular)
   Genes: ARUE_c08410
   KEGG R02098

12. ATP:deoxyuridine 5'-phosphotransferase, EC 2.7.1.21, 2.7.1.76
   H(+) + dUMP + ADP ⇌ ATP + 2'-deoxyuridine  (intracellular)
   Genes: ARUE_c16820
   KEGG R02099

13. Deoxycytidine aminohydrolase, EC 3.5.4.14, 3.5.4.5
   H(+) + H2O + 2'-deoxycytidine ⇌ NH4(+) + 2'-deoxyuridine  (intracellular)
   Genes: ARUE_c11930
   KEGG R02485

14. deoxyuridine:orthophosphate 2-deoxy-D-ribosyltransferase, EC 2.4.2.1, 2.4.2.2, 2.4.2.23, 2.4.2.4
   2'-deoxyuridine + phosphate ⇌ uracil + 2-deoxy-alpha-D-ribose 1-phosphate(2-)  (intracellular)
   Genes: ARUE_c13180 or ARUE_c11940
   KEGG R02484

15. thymidine:phosphate deoxy-alpha-D-ribosyltransferase, EC 2.4.2.2, 2.4.2.4
   thymidine + phosphate ⇌ thymine + 2-deoxy-alpha-D-ribose 1-phosphate(2-)  (intracellular)
   Genes: ARUE_c11940
   KEGG R01570

16. 5,10-Methylenetetrahydrofolate:dUMP C-methyltransferase, EC 2.1.1.45
   (6R)-5,10-methylenetetrahydrofolate + dUMP ⇌ dTMP + dihydrofolate(2-)  (intracellular)
   Genes: ARUE_c31400
   KEGG R02101

17. ATP:dTMP phosphotransferase, EC 2.7.4.12, 2.7.4.9
   dTDP + ADP ⇌ dTMP + ATP  (intracellular)
   Genes: ARUE_c08410
   KEGG R02094

18. Thymidylate 5'-phosphohydrolase, EC 3.1.3.35, 3.1.3.5
   H2O + dTMP ⇌ thymidine + phosphate  (intracellular)
   Genes: ARUE_c07940
   KEGG R01569

19. ATP:thymidine 5'-phosphotransferase, EC 2.7.1.21
   H(+) + dTMP + ADP ⇌ ATP + thymidine  (intracellular)
   Genes: ARUE_c16820
   KEGG R01567

20. UTP:RNA uridylyltransferase, EC 2.7.7.48, 2.7.7.52, 2.7.7.6
   diphosphate(3-) + A 3'-phosphopolynucleotide ⇌ UTP (3-) + A 3'-phosphopolynucleotide  (intracellular)
   Genes: ARUE_c24160 or ARUE_c30680 or ARUE_c31050 or ARUE_c31060
   KEGG R00443

21. polyribonucleotide:phosphate uridylyltransferase, EC 2.7.7.8
   UDP + A 3'-phosphopolynucleotide ⇌ A 3'-phosphopolynucleotide + phosphate  (intracellular)
   Genes: ARUE_c14820
   KEGG R00438

22. CTP:RNA cytidylyltransferase (DNA-directed), EC 2.7.7.48, 2.7.7.6
   A 3'-phosphopolynucleotide + CTP(3-) ⇌ diphosphate(3-) + A 3'-phosphopolynucleotide  (intracellular)
   Genes: ARUE_c24160 or ARUE_c30680 or ARUE_c31050 or ARUE_c31060
   KEGG R00442

23. polyribonucleotide:phosphate cytidylyltransferase, EC 2.7.7.8
   CDP + A 3'-phosphopolynucleotide ⇌ A 3'-phosphopolynucleotide + phosphate  (intracellular)
   Genes: ARUE_c14820
   KEGG R00440

24. Deoxycytidine triphosphate:DNA deoxynucleotidyltransferase (DNA-directed), EC 2.7.7.7
   diphosphate(3-) + DNA ⇌ dCTP(3-) + DNA  (intracellular)
   Genes: ARUE_c00020 or ARUE_c06300 or ARUE_c08400 or ARUE_c16320 or ARUE_c22200 or ARUE_c23970 or ARUE_c27190 or ARUE_c28950 or ARUE_c34860
   KEGG R00377

25. ATP:dCDP phosphotransferase, EC 2.7.4.6
   H(+) + ATP + dCDP ⇌ dCTP(3-) + ADP  (intracellular)
   Genes: ARUE_c25260
   KEGG R02326

26. deoxythymidine triphosphate:DNA deoxynucleotidyltransferase (DNA-directed), EC 2.7.7.7
   diphosphate(3-) + DNA ⇌ dTTP(3-) + DNA  (intracellular)
   Genes: ARUE_c00020 or ARUE_c06300 or ARUE_c08400 or ARUE_c16320 or ARUE_c22200 or ARUE_c23970 or ARUE_c27190 or ARUE_c28950 or ARUE_c34860
   KEGG R00378

27. ATP:dTDP phosphotransferase, EC 2.7.4.6
   H(+) + dTDP + ATP ⇌ dTTP(3-) + ADP  (intracellular)
   Genes: ARUE_c25260
   KEGG R02093

28. Uridine triphosphate pyrophosphohydrolase, EC 3.1.3.31, 3.1.4.1, 3.6.1.19, 3.6.1.23, 3.6.1.8, 3.6.1.9
   H(+) + diphosphate(3-) + UMP(2-) ⇌ UTP (3-) + H2O  (intracellular)
   Genes: ARUE_c11980 or ARUE_c27240
   KEGG R00662

29. ATP:UDP phosphotransferase, EC 2.7.4.6
   H(+) + UDP + ATP ⇌ UTP (3-) + ADP  (intracellular)
   Genes: ARUE_c25260
   KEGG R00156

30. UTP:L-glutamine amido-ligase (ADP-forming), EC 6.3.4.2
   2 H(+) + CTP(3-) + ADP + L-glutamate + phosphate ⇌ UTP (3-) + H2O + ATP + L-glutamine zwitterion  (intracellular)
   Genes: ARUE_c15650
   KEGG R00573

31. hydrogen-carbonate:L-glutamine amido-ligase (ADP-forming, carbamate-phosphorylating), EC 6.3.5.5
   H2O + 2 ATP + L-glutamine zwitterion + bicarbonate ⇌ 2 H(+) + carbamoyl phosphate(2-) + 2 ADP + L-glutamate + phosphate  (intracellular)
   Genes: ARUE_c24200 or ARUE_c24210
   KEGG R00575

32. carbamoyl-phosphate:L-aspartate carbamoyltransferase, EC 2.1.3.2
   H(+) + N-carbamoyl-L-aspartate(2-) + phosphate ⇌ carbamoyl phosphate(2-) + L-aspartate(1-)  (intracellular)
   Genes: ARUE_c24240
   KEGG R01397

33. ATP:dUDP phosphotransferase, EC 2.7.4.6
   H(+) + ATP + dUDP ⇌ dUTP(3-) + ADP  (intracellular)
   Genes: ARUE_c25260
   KEGG R02331

34. (S)-dihydroorotate:fumarate oxidoreductase, EC 1.3.98.1
   orotate + succinate(2-) ⇌ (S)-dihydroorotate + fumarate(2-)  (intracellular)
   Genes: ARUE_c23740
   KEGG R01867

35. (S)-dihydroorotate amidohydrolase, EC 3.5.2.3
   H2O + (S)-dihydroorotate ⇌ H(+) + N-carbamoyl-L-aspartate(2-)  (intracellular)
   Genes: ARUE_c24230
   KEGG R01993

36. (S)-dihydroorotate:quinone oxidoreductase, EC 1.3.5.2
   orotate + a quinol ⇌ a quinone + (S)-dihydroorotate  (intracellular)
   Genes: ARUE_c23740
   KEGG R01868

37. (S)-dihydroorotate:NAD+ oxidoreductase, EC 1.3.1.14, 1.3.3.2, 1.3.99.11
   H(+) + NADH(2-) + orotate ⇌ (S)-dihydroorotate + NAD(+)  (intracellular)
   Genes: ARUE_c23740
   KEGG R01869

38. ATP:CDP phosphotransferase, EC 2.7.4.3, 2.7.4.6
   H(+) + CDP + ATP ⇌ CTP(3-) + ADP  (intracellular)
   Genes: ARUE_c25260
   KEGG R00570

39. ATP:CMP phosphotransferase, EC 2.7.4.14, 2.7.4.25, 2.7.4.3
   CDP + ADP ⇌ ATP + CMP  (intracellular)
   Genes: ARUE_c15840
   KEGG R00512

40. Cytidine-5'-monophosphate phosphohydrolase, EC 3.1.3.1, 3.1.3.2, 3.1.3.5
   H2O + CMP ⇌ cytidine + phosphate  (intracellular)
   Genes: ARUE_c07940
   KEGG R00511

41. 2'-Deoxyuridine 5'-diphosphate:oxidized-thioredoxin 2'-oxidoreductase, EC 1.17.4.1
   thioredoxin + UDP ⇌ thioredoxin disulfide + H2O + dUDP  (intracellular)
   Genes: ARUE_c24930 or ARUE_c24940
   KEGG R02018

42. NADPH:oxidized-thioredoxin oxidoreductase, EC 1.6.4.5, 1.8.1.9
   H(+) + thioredoxin disulfide + NADPH ⇌ thioredoxin + NADP(+)  (intracellular)
   Genes: ARUE_c20070 or ARUE_c37650 or ARUE_c43260
   KEGG R02016

43. 2'-Deoxycytidine diphosphate:oxidized-thioredoxin 2'-oxidoreductase, EC 1.17.4.1
   thioredoxin + CDP ⇌ thioredoxin disulfide + H2O + dCDP  (intracellular)
   Genes: ARUE_c24930 or ARUE_c24940
   KEGG R02024

44. ATP:dCMP phosphotransferase, EC 2.7.4.14, 2.7.4.25, 2.7.4.-
   dCDP + ADP ⇌ dCMP(2-) + ATP  (intracellular)
   Genes: ARUE_c15840
   KEGG R01665

45. 2'-Deoxycytidine 5'-monophosphate phosphohydrolase, EC 3.1.3.-, 3.1.3.5
   H2O + dCMP(2-) ⇌ 2'-deoxycytidine + phosphate  (intracellular)
   Genes: ARUE_c07940
   KEGG R01664

46. dCDP nucleotidohydrolase, EC 3.6.1.12, 3.6.1.15, 3.6.1.19, 3.6.1.6, 3.6.1.9
   H2O + dCDP ⇌ H(+) + dCMP(2-) + phosphate  (intracellular)
   Genes: ARUE_c15840
   KEGG R01667

Genes: ARUE_c24930, ARUE_c24940, ARUE_c14190, ARUE_c15840, ARUE_c24200, ARUE_c24210, ARUE_c24240, ARUE_c24230, ARUE_c23740, ARUE_c05060, ARUE_c14820, ARUE_c24160, ARUE_c30680, ARUE_c31050, ARUE_c31060, ARUE_c25260, ARUE_c38200, ARUE_c15650, ARUE_c07460, ARUE_c24250, ARUE_c07940, ARUE_c11930, ARUE_c20070, ARUE_c37650, ARUE_c43260, ARUE_c00020, ARUE_c06300, ARUE_c08400, ARUE_c16320, ARUE_c22200, ARUE_c23970, ARUE_c27190, ARUE_c28950, ARUE_c34860, ARUE_c16860, ARUE_c11980, ARUE_c27240, ARUE_c08410, ARUE_c16820, ARUE_c13180, ARUE_c11940, ARUE_c31400, ARUE_c24190

Subsystem: Pyrimidine metabolism